L-isoleucine biosynthesis III in an organism or community that the file does not name
Subsystem of BL7 (wtscott31/megasphaera-mjr8396c-gem), a genome-scale metabolic model of an organism or community that the file does not name. It holds 22 reactions and 10 genes.

- H+ + Methyloxaloacetate => CO2 + 2-Oxobutyrate in the cytosol. methyloxaloacetate carboxy-lyase (2-oxobutanoate-forming) (EC 4.1.1.112), encoded by APHX01000032_1_10 or APHX01000042_1_20 or APHX01000048_1_1. KEGG R00995; MetaNetX MNXR106780.
- 2-Hydroxyethyl-ThPP + 2-Oxobutyrate <=> TPP + 2-Aceto-2-hydroxybutanoate in the cytosol. (S)-2-Aceto-2-hydroxybutanoate pyruvate-lyase (carboxylating) (EC 2.2.1.6), encoded by APHX01000001_1_18 or APHX01000016_1_4 or APHX01000023_1_53.
- H+ + Pyruvate + TPP => CO2 + 2-Hydroxyethyl-ThPP in the cytosol. pyruvate:thiamin diphosphate acetaldehydetransferase (decarboxylating) (EC 2.2.1.6), encoded by APHX01000001_1_18 or APHX01000016_1_4 or APHX01000023_1_53. KEGG R00014; MetaNetX MNXR102428.
- ALCTT + TPP <=> Pyruvate + 2-Hydroxyethyl-ThPP in the cytosol. 2-Acetolactate pyruvate-lyase (carboxylating) (EC 2.2.1.6), encoded by APHX01000001_1_18 or APHX01000016_1_4 or APHX01000023_1_53. KEGG R03050; MetaNetX MNXR107912.
- H+ + 2 Pyruvate => CO2 + ALCTT in the cytosol. pyruvate:pyruvate acetaldehydetransferase (decarboxylating) (EC 2.2.1.6), encoded by APHX01000001_1_18 or APHX01000016_1_4 or APHX01000023_1_53. KEGG R00006; MetaNetX MNXR106335.
- H+ + ALCTT + NADPH => NADP + 2,3-Dihydroxy-isovalerate in the cytosol. 2,3-Dihydroxy-3-methylbutanoate:NADP+ oxidoreductase (isomerizing) (EC 1.1.1.86), encoded by APHX01000001_1_19 or APHX01000016_1_3. KEGG R03051; MetaNetX MNXR107913.
- 2,3-Dihydroxy-isovalerate => H2O + 3-Methyl-2-oxobutanoate in the cytosol. 2,3-Dihydroxy-3-methylbutanoate hydro-lyase (EC 4.2.1.9), encoded by APHX01000001_1_16. KEGG R01209; MetaNetX MNXR106867.
- 2-Oxoglutarate + L-Valine <=> L-Glutamate + 3-Methyl-2-oxobutanoate in the cytosol. L-Valine:2-oxoglutarate aminotransferase (EC 2.6.1.42), encoded by APHX01000037_1_33. KEGG R01214; MetaNetX MNXR96230.
- 2-Oxoglutarate + L-Leucine <=> L-Glutamate + 4MOP in the cytosol. L-Leucine:2-oxoglutarate aminotransferase (EC 2.6.1.42), encoded by APHX01000037_1_33. KEGG R01090; MetaNetX MNXR96229.
- 2-Oxoglutarate + L-Isoleucine <=> L-Glutamate + 3MOP in the cytosol. L-Isoleucine:2-oxoglutarate aminotransferase (EC 2.6.1.42), encoded by APHX01000037_1_33. KEGG R02199; MetaNetX MNXR96228.
- NADP + 2,3-Dihydroxy-isovalerate <=> H+ + NADPH + 2-Oxo-3-hydroxyisovalerate in the cytosol. (R)-2,3-Dihydroxy-3-methylbutanoate:NADP+ oxidoreductase (isomerizing) (EC 1.1.1.86), encoded by APHX01000001_1_19 or APHX01000016_1_3.
- (2S)-2-hydroxy-2-methyl-3-oxobutanoate <=> 2-Oxo-3-hydroxyisovalerate in the cytosol. (S)-2-Acetolactate methylmutase (EC 1.1.1.86), encoded by APHX01000001_1_19 or APHX01000016_1_3.
- H+ + Pyruvate + 2-Oxobutyrate => CO2 + 2-Aceto-2-hydroxybutanoate in the cytosol. pyruvate:2-oxobutanoate acetaldehydetransferase (decarboxylating) (EC 2.2.1.6), encoded by APHX01000001_1_18 or APHX01000016_1_4 or APHX01000023_1_53.
- 2-Aceto-2-hydroxybutanoate <=> (R)-3-Hydroxy-3-methyl-2-oxopentanoate in the cytosol. (S)-2-Aceto-2-hydroxybutanoate:NADP+ oxidoreductase (isomerizing) (EC 1.1.1.86), encoded by APHX01000001_1_19 or APHX01000016_1_3.
- NADP + 2,3-Dihydroxy-3-methylvalerate <=> H+ + NADPH + (R)-3-Hydroxy-3-methyl-2-oxopentanoate in the cytosol. (R)-2,3-Dihydroxy-3-methylpentanoate:NADP+ oxidoreductase (isomerizing) (EC 1.1.1.86), encoded by APHX01000001_1_19 or APHX01000016_1_3.
- H+ + NADPH + 2-Aceto-2-hydroxybutanoate <=> NADP + 2,3-Dihydroxy-3-methylvalerate in the cytosol. ketol-acid reductoisomerase (2-Acetolactate) (EC 1.1.1.86), encoded by APHX01000001_1_19 or APHX01000016_1_3.
- 2,3-Dihydroxy-3-methylvalerate => H2O + 3MOP in the cytosol. (R)-2,3-Dihydroxy-3-methylpentanoate hydro-lyase (EC 4.2.1.9), encoded by APHX01000001_1_16.
- 2,3-Dihydroxy-3-methylvalerate => H2O + (R)-2-Oxo-3-methylpentanoate in the cytosol. dihydroxy-acid dehydratase (2,3-dihydroxy-3-methylpentanoate) (EC 4.2.1.9), encoded by APHX01000001_1_16.
- H+ + 2 Pyruvate => CO2 + (2S)-2-hydroxy-2-methyl-3-oxobutanoate in the cytosol. pyruvate:pyruvate acetaldehydetransferase (decarboxylating) (EC 2.2.1.6), encoded by APHX01000001_1_18 or APHX01000016_1_4 or APHX01000023_1_53.
- NADP + (2R)-2,3-dihydroxy-3-methylbutanoate <=> H+ + NADPH + (2S)-2-hydroxy-2-methyl-3-oxobutanoate in the cytosol. (R)-2,3-Dihydroxy-3-methylbutanoate:NADP+ oxidoreductase (isomerizing) (EC 1.1.1.86), encoded by APHX01000001_1_19 or APHX01000016_1_3.
- TPP + (2S)-2-hydroxy-2-methyl-3-oxobutanoate <=> Pyruvate + 2-Hydroxyethyl-ThPP in the cytosol. (S)-2-Acetolactate pyruvate-lyase (carboxylating) (EC 2.2.1.6), encoded by APHX01000001_1_18 or APHX01000016_1_4 or APHX01000023_1_53.
- (2R)-2,3-dihydroxy-3-methylbutanoate => H2O + 3-Methyl-2-oxobutanoate in the cytosol. (R)-2,3-Dihydroxy-3-methylbutanoate hydro-lyase (EC 4.2.1.9), encoded by APHX01000001_1_16.